The Consensus Genome-Scale Metabolic Model of Yeast (hongzhonglu/digital_cell_course): Vitamin b6 metabolism
Organism: Saccharomyces cerevisiae S288C
6 reactions and 2 genes.

1. 4-hydroxy-L-threonine synthase (r_0069), EC 4.2.3.1
   4-(phosphonooxy)-L-threonine + H2O -> 4-hydroxy-L-threonine + phosphate  (cytoplasm)
   Genes: THR4
   Evidence: PMID 8082795
   KEGG R05086; MetaNetX MNXR95024

2. pyridoxamine 5'-phosphate oxidase (r_0954), EC 1.4.3.5
   H2O + oxygen + pyridoxamine 5'-phosphate -> ammonium + hydrogen peroxide + pyridoxal 5'-phosphate  (cytoplasm)
   Genes: PDX3
   KEGG R00277; MetaNetX MNXR103355

3. pyridoxine 5'-phosphate oxidase (r_0955), EC 1.4.3.5
   oxygen + pyridoxine 5'-phosphate -> hydrogen peroxide + pyridoxal 5'-phosphate  (cytoplasm)
   Genes: PDX3
   KEGG R00278; MetaNetX MNXR102438
   Note: rxnDirection curated (PR #227)

4. pyridoxine oxidase (r_0956), EC 1.4.3.5
   oxygen + pyridoxine -> hydrogen peroxide + pyridoxal  (cytoplasm)
   Genes: PDX3
   KEGG R01711; MetaNetX MNXR103363

5. pyridoxal oxidase (r_0953), EC 1.4.3.5
   ammonium + 2 H2O + 0.5 oxygen + pyridoxal -> 2 hydrogen peroxide + pyridoxamine  (cytoplasm)
   Genes: PDX3
   MetaNetX MNXR103365

6. pyridoxamine phosphatase (r_2027)
   H2O + pyridoxamine 5'-phosphate -> phosphate + pyridoxamine  (cytoplasm)
   KEGG R02494; MetaNetX MNXR100763